KBase model GCF_001187845.1: Tryptophan metabolism
Organism: Octadecabacter temperatus
4 reactions and 3 genes.
The model file names no subsystems; reactions are grouped by the subsystem or pathway that their identifiers have in BiGG, VMH, KEGG or MetaCyc, so a group may be only a fragment of its pathway.

- H2O + 3-Hydroxy-L-kynurenine → L-Alanine + H+ + 3-Hydroxyanthranilate in the cytosol. 3-Hydroxy-L-kynurenine hydrolase (EC 3.7.1.3), encoded by OSB_RS13260. KEGG R02668.
- L-Tryptophan + H+ → CO2 + Tryptamine in the cytosol. L-Tryptophan decarboxy-lyase (EC 4.1.1.105, 4.1.1.28), encoded by OSB_RS07775. KEGG R00685.
- H2O + N-Formylkynurenine ⇌ Formate + H+ + L-Kynurenine in the cytosol. N-Formyl-L-kynurenine amidohydrolase (EC 3.5.1.9), encoded by OSB_RS13095. KEGG R01959.
- H+ + Indolepyruvate → CO2 + Indoleacetaldehyde in the cytosol. 3-(indol-3-yl)pyruvate carboxy-lyase [(2-indol-3-yl)acetaldehyde-forming] (EC 4.1.1.43, 4.1.1.74), encoded by OSB_RS07775. KEGG R01974.

Genes: OSB_RS13260, OSB_RS07775, OSB_RS13095